# Cardiolipin Biosynthesis CL(22:6(4Z,7Z,10Z,13Z,16Z,19Z)/18:2(9Z,12Z)/22:6(4Z,7Z,10Z,13Z,16Z,19Z)/22:5(4Z,7Z,10Z,13Z,16Z)) (SMP0030209, PW031087)

Organism: Homo sapiens
Category: Metabolic

## Summary
Cardiolipin (CL) is an important component of the inner mitochondrial membrane where it constitutes about 20% of the total lipid composition. It is essential for the optimal function of numerous enzymes that are involved in mitochondrial energy metabolism. (Wikipedia) Cardiolipin biosynthesis occurs mainly in the mitochondria, but there also exists an alternative synthesis route for CDP-diacylglycerol that takes place in the endoplasmic reticulum. This second route may supplement this pathway. All membrane-localized enzymes are coloured dark green in the image. First, dihydroxyacetone phosphate (or glycerone phosphate) from glycolysis is used by the cytosolic enzyme glycerol-3-phosphate dehydrogenase [NAD(+)] to synthesize sn-glycerol 3-phosphate. Second, the mitochondrial outer membrane enzyme glycerol-3-phosphate acyltransferase esterifies an acyl-group to the sn-1 position of sn-glycerol 3-phosphate to form 1-acyl-sn-glycerol 3-phosphate (lysophosphatidic acid or LPA). Third, the enzyme 1-acyl-sn-glycerol-3-phosphate acyltransferase converts LPA into phosphatidic acid (PA or 1,2-diacyl-sn-glycerol 3-phosphate) by esterifying an acyl-group to the sn-2 position of the glycerol backbone. PA is then transferred to the inner mitochondrial membrane to continue cardiolipin synthesis. Fourth, magnesium-dependent phosphatidate cytidylyltransferase catalyzes the conversion of PA into CDP-diacylglycerol. Fifth, CDP-diacylglycerol--glycerol-3-phosphate 3-phosphatidyltransferase synthesizes phosphatidylglycerophosphate (PGP). Sixth, phosphatidylglycerophosphatase and protein-tyrosine phosphatase dephosphorylates PGP to form phosphatidylglycerol (PG). Last, cardiolipin synthase catalyzes the synthesis of cardiolipin by transferring a phosphatidyl group from a second CDP-diacylglycerol to PG. It requires a divalent metal cation cofactor.

## Steps
1. NADH + Dihydroxyacetone phosphate + Hydrogen Ion => NAD + Glycerol 3-phosphate; catalyst: Glycerol-3-phosphate dehydrogenase [NAD(+)], cytoplasmic (GPD1)
2. Docosahexaenoyl-CoA + Glycerol 3-phosphate => Coenzyme A + LPA(22:6(4Z,7Z,10Z,13Z,16Z,19Z)/0:0); catalyst: Glycerol-3-phosphate acyltransferase 1, mitochondrial (GPAM)
3. Linoleoyl-CoA + LPA(22:6(4Z,7Z,10Z,13Z,16Z,19Z)/0:0) => Coenzyme A + PA(22:6(4Z,7Z,10Z,13Z,16Z,19Z)/18:2(9Z,12Z)); catalyst: 1-acyl-sn-glycerol-3-phosphate acyltransferase epsilon (AGPAT5)
4. Cytidine triphosphate + PA(22:6(4Z,7Z,10Z,13Z,16Z,19Z)/18:2(9Z,12Z)) => CDP-DG(22:6(4Z,7Z,10Z,13Z,16Z,19Z)/18:2(9Z,12Z)) + Pyrophosphate; catalyst: Phosphatidate cytidylyltransferase 2 (CDS2); EC 2.7.7.41
5. CDP-DG(22:6(4Z,7Z,10Z,13Z,16Z,19Z)/18:2(9Z,12Z)) + Glycerol 3-phosphate => Cytidine monophosphate + PGP(22:6(4Z,7Z,10Z,13Z,16Z,19Z)/18:2(9Z,12Z)); catalyst: CDP-diacylglycerol--glycerol-3-phosphate 3-phosphatidyltransferase, mitochondrial (PGS1); EC 2.7.8.5
6. Water + PGP(22:6(4Z,7Z,10Z,13Z,16Z,19Z)/18:2(9Z,12Z)) => Phosphate + PG(22:6(4Z,7Z,10Z,13Z,16Z,19Z)/18:2(9Z,12Z)); catalyst: Phosphatidylglycerophosphatase and protein-tyrosine phosphatase 1 (PTPMT1)
7. CDP-DG(22:6(4Z,7Z,10Z,13Z,16Z,19Z)/22:5(4Z,7Z,10Z,13Z,16Z)) + PG(22:6(4Z,7Z,10Z,13Z,16Z,19Z)/18:2(9Z,12Z)) => Cytidine monophosphate + CL(22:6(4Z,7Z,10Z,13Z,16Z,19Z)/18:2(9Z,12Z)/22:6(4Z,7Z,10Z,13Z,16Z,19Z)/22:5(4Z,7Z,10Z,13Z,16Z)); catalyst: Cardiolipin synthase (CRLS1)

## Linked pathways
Glycolysis via Dihydroxyacetone phosphate

## Proteins
Phosphatidate cytidylyltransferase 2 (CDS2, O95674); Cardiolipin synthase (CRLS1, Q9UJA2); CDP-diacylglycerol--glycerol-3-phosphate 3-phosphatidyltransferase, mitochondrial (PGS1, Q32NB8); Glycerol-3-phosphate acyltransferase 1, mitochondrial (GPAM, Q9HCL2); Glycerol-3-phosphate dehydrogenase [NAD(+)], cytoplasmic (GPD1, P21695); Phosphatidylglycerophosphatase and protein-tyrosine phosphatase 1 (PTPMT1, Q8WUK0); 1-acyl-sn-glycerol-3-phosphate acyltransferase epsilon (AGPAT5, Q9NUQ2)

## Metabolites
CDP-DG(22:6(4Z,7Z,10Z,13Z,16Z,19Z)/18:2(9Z,12Z)); CDP-DG(22:6(4Z,7Z,10Z,13Z,16Z,19Z)/22:5(4Z,7Z,10Z,13Z,16Z)); CL(22:6(4Z,7Z,10Z,13Z,16Z,19Z)/18:2(9Z,12Z)/22:6(4Z,7Z,10Z,13Z,16Z,19Z)/22:5(4Z,7Z,10Z,13Z,16Z)); Coenzyme A; Cytidine monophosphate; Cytidine triphosphate; Dihydroxyacetone phosphate; Docosahexaenoyl-CoA; Glycerol 3-phosphate; Hydrogen Ion; LPA(22:6(4Z,7Z,10Z,13Z,16Z,19Z)/0:0); Linoleoyl-CoA; NAD; NADH; PA(22:6(4Z,7Z,10Z,13Z,16Z,19Z)/18:2(9Z,12Z)); PG(22:6(4Z,7Z,10Z,13Z,16Z,19Z)/18:2(9Z,12Z)); PGP(22:6(4Z,7Z,10Z,13Z,16Z,19Z)/18:2(9Z,12Z)); Phosphate; Pyrophosphate; Water

## References
PMID 16678169, PMID 21173190, PMID 22409430, PMID 18238778, PMID 16460752, PMID 24549054, PMID 7772607, PMID 14702039, PMID 17974005